Path2Models BMID000000142268: Sulfur metabolism
Organism: Thermogladius cellulolyticus (strain 1633)
2 reactions and 2 genes.
The model assigns no subsystems; reactions are grouped by the KEGG pathway of their KEGG reaction, so a group may be only a fragment of its pathway. Arrows are two-way because the pipeline did not curate directions.

1. O3-acetyl-L-serine:hydrogen-sulfide 2-amino-2-carboxyethyltransferase (MNXR30965_i), EC 2.5.1.47, 2.5.1.49, 2.5.1.65, 4.2.99.8
   acetate + L-cysteine zwitterion <=> O-acetyl-L-serine zwitterion + hydrogen sulfide  (intracellular)
   Genes: TCELL_RS03430

2. adenosine 3',5'-bisphosphate,sulfite:oxidized-thioredoxin oxidoreductase (3'-phosphoadenosine-5'-phosphosulfate -forming) (MNXR4102_i), EC 1.8.4.8
   H(+) + thioredoxin disulfide + adenosine 3',5'-bisphosphate + HSO(3)(-) <=> thioredoxin + 3'-phosphoadenosine-5'-phosphosulfate  (intracellular)
   Genes: TCELL_RS01650

Genes: TCELL_RS03430, TCELL_RS01650